Path2Models BMID000000141452: Inositol phosphate metabolism
Organism: Desulfovibrio salexigens (strain ATCC 14822 / DSM 2638 / NCIB 8403 / VKM B-1763)
5 reactions and 4 genes.
The model assigns no subsystems; reactions are grouped by the KEGG pathway of their KEGG reaction, so a group may be only a fragment of its pathway. Arrows are two-way because the pipeline did not curate directions.

- glycerone phosphate <=> D-glyceraldehyde 3-phosphate in the intracellular. D-glyceraldehyde-3-phosphate aldose-ketose-isomerase (EC 5.3.1.1), encoded by Desal_1936 or MetaCyc_GHES_1967_MONOMER. KEGG R01015.
- H2O + 1D-myo-inositol 4-phosphate(2-) <=> myo-inositol + phosphate in the intracellular. 1D-myo-Inositol 4-phosphate phosphohydrolase (EC 3.1.3.25), encoded by Desal_1932. KEGG R01186.
- H2O + 1D-myo-inositol 3-phosphate(2-) <=> myo-inositol + phosphate in the intracellular. 1D-myo-Inositol 3-phosphate phosphohydrolase (EC 3.1.3.25), encoded by Desal_1932 or MetaCyc_GHES_1963_MONOMER. KEGG R01187.
- H2O + 1D-myo-inositol 1-phosphate(2-) <=> myo-inositol + phosphate in the intracellular. 1D-myo-Inositol 1-phosphate phosphohydrolase (EC 3.1.3.25), encoded by Desal_1932 or MetaCyc_GHES_1963_MONOMER. KEGG R01185.
- beta-D-glucose 6-phosphate(2-) <=> 1D-myo-inositol 3-phosphate(2-) in the intracellular. 1D-myo-inositol-3-phosphate lyase (isomerizing) (EC 5.5.1.4), no gene assigned. KEGG R07324.